One subsystem of Halomonas_elongata_ModelV2 (EnuhBlaise/Halomonas-elongata-Genome-Scale-Model), a genome-scale metabolic model of Halomonas elongata: 3 reactions and 12 genes.
The model file names no subsystems; reactions are grouped by the subsystem or pathway that their identifiers have in BiGG, VMH, KEGG or MetaCyc, so a group may be only a fragment of its pathway.

1. L-arginine transport via ABC system, EC 3.6.3.21
   ATP [cytosol] + H2O [cytosol] + L-Arginine [extracellular space] -> ADP [cytosol] + L-Arginine [cytosol] + H+ [cytosol] + Phosphate [cytosol]
   Genes: (fig_6666666_879901_peg_1493 and fig_6666666_879901_peg_1494) or (fig_6666666_879901_peg_12 and fig_6666666_879901_peg_1482 and fig_6666666_879901_peg_1832) or (fig_6666666_879901_peg_1216 and fig_6666666_879901_peg_1217 and fig_6666666_879901_peg_1482)

2. L-lysine transport via ABC system, EC 3.6.3.21
   ATP [cytosol] + H2O [cytosol] + L-Lysine [extracellular space] -> ADP [cytosol] + H+ [cytosol] + L-Lysine [cytosol] + Phosphate [cytosol]
   Genes: fig_6666666_879901_peg_1216 and fig_6666666_879901_peg_1217 and fig_6666666_879901_peg_1482

3. L-threonine transport via ABC system
   ATP [cytosol] + H2O [cytosol] + L-Threonine [extracellular space] -> ADP [cytosol] + H+ [cytosol] + Phosphate [cytosol] + L-Threonine [cytosol]
   Genes: fig_6666666_879901_peg_425 or (fig_6666666_879901_peg_422 and fig_6666666_879901_peg_423 and fig_6666666_879901_peg_424 and fig_6666666_879901_peg_425 and fig_6666666_879901_peg_806)

Genes: fig_6666666_879901_peg_1493, fig_6666666_879901_peg_1494, fig_6666666_879901_peg_12, fig_6666666_879901_peg_1482, fig_6666666_879901_peg_1832, fig_6666666_879901_peg_1216, fig_6666666_879901_peg_1217, fig_6666666_879901_peg_425, fig_6666666_879901_peg_422, fig_6666666_879901_peg_423, fig_6666666_879901_peg_424, fig_6666666_879901_peg_806

Subsystem: ATP-driven transport